Exchange and demand reactions in an organism or community that the file does not name
Subsystem of model_updatedBiggDatabase (BioSystemsUM/bit-analysis), a genome-scale metabolic model of an organism or community that the file does not name. It holds 198 reactions.

Boundary reactions, extracellular space, closed by default: arg L e L-Arginine; gam e D-Glucosamine; hxan e Hypoxanthine; met L e L-Methionine; cys L e L-Cysteine; man e D-Mannose; ala L e L-Alanine; ptrc e Putrescine; pydx e Pyridoxal; uri e Uridine; sprm_e_Spermine C10H30N4; etha e Ethanolamine; gly e Glycine; spmd e Spermidine; ade e Adenine; nac e Nicotinate; adn e Adenosine; ins e Inosine; acnam e N-Acetylneuraminate; gal e D-Galactose; glyc e Glycerol; thm e Thiamin; ncam e Nicotinamide; ascb L e L-Ascorbate; orot_e_Orotate C5H3N2O4.

Boundary reactions, extracellular space, both ways: mg2 e Magnesium; pi e Phosphate; cobalt2 e Co2+; mn2 e Manganese; phe L e L-Phenylalanine; mobd e Molybdate; 4ahmmp e 4-Amino-5-hydroxymethyl-2-methylpyrimidine; zn2 e Zinc; nh4 e Ammonium; gly_glu__L_e_Gly glu L C7H11N2O5; cu2 e Copper; h e H+; ca2 e Calcium; glc D e D-Glucose; so4 e Sulfate; glx e Glyoxylate; na1 e Sodium; k e Potassium; cl e Chloride; glcn__D_e_D Gluconate C6H11O7; 4abz e 4-Aminobenzoate; lipoate e Lipoate.

Boundary reactions, extracellular space, leaves the system: tartr D e D-tartrate; aso3 e Arsenite; gly met e Gly-Met; ad e Acetamide; lac L e L-Lactate; csn e Cytosine; h2 e Hydrogen; ppi e Diphosphate; peamn e Phenethylamine; leu L e L-Leucine; glcn e D-Gluconate; fol e Folate; 4abut e 4-Aminobutanoate; dgsn e Deoxyguanosine; pyr e Pyruvate; fe3dcit e Fe(III)dicitrate; dad 2 e Deoxyadenosine; 12ppd S e (S)-Propane-1,2-diol; salc e Salicylate; ura e Uracil; metsox R L e L-methionine-R-sulfoxide; glyald e D-Glyceraldehyde; fum e Fumarate; xyl3 e Xylotriose; btbet e Butyro-betaine; asp L e L-Aspartate; crn e L-Carnitine; vegACP e Veganoyl-ACP; btd_RR_e_ R R 2 3 Butanediol C4H10O2; xyl D e D-Xylose; rbl B e Salicin; ala his e Ala-His; octACP e Octodecanoyl-ACP; butso3 e Butanesulfonate; amdglc e Alpha-Methyl-D-glucoside; 13mtdACP e 13-methyl-tetra-decanoyl-ACP; acald e Acetaldehyde; gsn e Guanosine; arab L e L-Arabinose; diact_e_Diacetyl C4H6O2; acglu e N-Acetyl-L-glutamate; cit e Citrate; xtsn e Xanthosine; quin e Quinate; tyr L e L-Tyrosine; galt e Galactitol; pacald e Phenylacetaldehyde; mnl e D-Mannitol; glcr e D-Glucarate; pro L e L-Proline; hedACP e Hexadecanoyl-acp; 26dap M e Meso-2,6-Diaminoheptanedioate; aso4 e Arsenate; mal L e L-Malate; gly cys e Gly-Cys; no3 e Nitrate; succ e Succinate; tartr L e L-tartrate; akg e 2-Oxoglutarate; asn L e L-Asparagine; gln L e L-Glutamine; dha e Dihydroxyacetone; 2obut e 2-Oxobutanoate; gly tyr e Gly-Tyr; Cit Mg e Citrate-Mg; btn e Biotin; 12mtACP e 12-methyl-tridecanoyl-ACP; 12ppd R e (R)-Propane-1,2-diol; sbt D e D-Sorbitol; xylb e Xylobiose; ctbt e Crotonobetaine; fru e D-Fructose; cytd e Cytidine; alltn e Allantoin; 5mtr e 5-Methylthio-D-ribose; alagly e L-alanylglycine; val L e L-Valine; acmana e N-Acetyl-D-mannosamine; acac e Acetoacetate; ile L e L-Isoleucine; glu L e L-Glutamate; lmn2 e Laminaribiose; his L e L-Histidine; manttr e Mannotetraose; hemoglobin e Hemoglobin; gua e Guanine; acgam e N-Acetyl-D-glucosamine; 14mhdACP e 14-methyl-hexa-decanoyl-ACP; hom L e L-Homoserine; galur e D-Galacturonate; ala leu e Ala-Leu; ser D e D-Serine; no2 e Nitrite; xan e Xanthine; ac e Acetate; din e Deoxyinosine; all D e D-Allose; lac D e D-Lactate; oxa e Oxalate; 17mhdACP e 17-methyl-hexa-decanoyl-ACP; cellb e Cellobiose; maltttr e Maltotetraose; dcyt e Deoxycytidine; orn e Ornithine; 16mhdACP e 16-methyl-hexa-decanoyl-ACP; inost e Myo-Inositol; 16mpACP e 16-methyl-pentadecanoyl-ACP; xsiderophore e Xenosiderophore; gly phe e Gly-Phe; thr L e L-Threonine; bzal e Benzaldehyde; lys L e L-Lysine; malthx e Maltohexaose; 15mhdACP e 15-methyl-hexa-decanoyl-ACP; galctn D e D-Galactonate; hco3 e Bicarbonate; ala gln e Ala-Gln; arsbet e ARSENOBETAINE; tre e Trehalose; rib D e D-Ribose; citr L e L-Citrulline; ala D e D-Alanine; ser L e L-Serine; cbl2_e_Cob II alamin C62H88CoN13O14P; acgal e N-Acetyl-D-galactosamine; etoh e Ethanol; met D e D-Methionine; mal D e D-Malate; pnto R e (R)-Pantothenate; tsul e Thiosulfate; 14mpACP e 14-methyl-pentadecanoyl-ACP; fecrm e Ferrichrome; 4hoxpacd e 4-Hydroxyphenylacetaldehyde; rmn e L-Rhamnose; 5dglcn e 5-Dehydro-D-gluconate; trp L e L-Tryptophan; 4abutn e 4-Aminobutanal; for e Formate; ni2 e Nickel; gcald e Glycolaldehyde; galct D e D-Galactarate; fuc L e L-Fucose; forglu e N-Formimidoyl-L-glutamate; tym e Tyramine; glcur e D-Glucuronate; lyx L e L-Lyxose.

Boundary reactions, cytosol, leaves the system: 5drib c 5'-deoxyribose; gcald c Glycolaldehyde; amob c S-Adenosyl-4-methylthio-2-oxobutanoate.

Boundary reactions, cytosol, both ways: ahcys c S-Adenosyl-L-homocysteine; 5mta c 5-Methylthioadenosine.